Bile acid metabolism in Listeria monocytogenes SLCC 7179
Subsystem of AGORA 1.03 Listeria monocytogenes SLCC 7179, a genome-scale metabolic model of Listeria monocytogenes SLCC 7179. It holds 4 reactions and 1 gene.

reaction | equation | compartment | EC | gene rule | PMID
GCDCHOLBHSe: Glycochenodeoxycholate hydrolysis by bile salt hydrolase (EC 3.5.1.24) | glycochenodeoxycholate + H2O -> chenodeoxycholate + Glycine + H+ | extracellular space | - | 879090.3.peg.2048 | -
GCHOLBHSe: Glycocholate hydrolysis by bile salt hydrolase (EC 3.5.1.24) | glycocholate + H2O -> Cholate + Glycine + H+ | extracellular space | - | 879090.3.peg.2048 | -
TCDCHOLBHSe: Taurochenodeoxycholate hydrolysis by bile salt hydrolase (EC 3.5.1.24, EC 3.5.1.74) | H2O + taurochenodeoxycholate -> chenodeoxycholate + H+ + Taurine | extracellular space | - | 879090.3.peg.2048 | -
TCHOLBHSe: Taurocholate hydrolysis by bile salt hydrolase (EC 3.5.1.24) | H2O + taurocholate -> Cholate + H+ + Taurine | extracellular space | - | 879090.3.peg.2048 | -